Glycine, serine, alanine, and threonine metabolism in Klebsiella pneumoniae subsp pneumoniae WGLW1
Subsystem of AGORA2 Klebsiella pneumoniae subsp pneumoniae WGLW1, a genome-scale metabolic model of Klebsiella pneumoniae subsp pneumoniae WGLW1, version 2.01. It holds 27 reactions and 65 genes.
Reactions are grouped by the subsystem they have in other AGORA2 strains.

1. Aminoacetone:Oxygen Oxidoreductase (Deaminating) (Flavin-Containing) (AACTOOR), EC 1.4.3.21, 1.4.3.4, 1.4.3.6
   ammonioacetone + H2O + O2 → Hydrogen peroxide + methylglyoxal + Ammonium  (cytoplasm)
   Genes: HMPREF1305_RS11500

2. aspartate kinase, irreversible (ASPKi)
   L-aspartate + ATP → 4-Phospho-L-aspartate + ADP  (cytoplasm)
   Genes: HMPREF1305_RS01980 or HMPREF1305_RS01160 or HMPREF1305_RS04125 or WP_004177966.1 or HMPREF1305_RS01230

3. aspartate-semialdehyde dehydrogenase (ASAD), EC 1.2.1.11
   L-Aspartate 4-semialdehyde + NADP+ + phosphate ⇌ 4-Phospho-L-aspartate + H+ + NADPH  (cytoplasm)
   Genes: HMPREF1305_RS23830 or WP_002913227.1 or WP_002920570.1 or WP_004176110.1 or HMPREF1305_RS13070 or WP_002913227.1 or HMPREF1305_RS23830 or WP_002920570.1 or WP_004176110.1 or HMPREF1305_RS13070

4. Choline sulfate sulfohydrolase (CHOLSH), EC 3.1.6.6
   Choline sulfate + H2O → Choline + H+ + sulfate  (cytoplasm)
   Genes: HMPREF1305_RS18825

5. choline dehydrogenase (CHOLD), EC 1.1.1.-, 1.1.1.1
   Choline + NAD+ → betaine aldehyde + H+ + NADH  (cytoplasm)
   Genes: HMPREF1305_RS07610 or WP_017879856.1 or HMPREF1305_RS13430 or HMPREF1305_RS03320 or WP_004182301.1 or HMPREF1305_RS24175 or HMPREF1305_RS15175 or WP_004176233.1 or HMPREF1305_RS12315 or HMPREF1305_RS0126330 or WP_004177639.1 or WP_020804114.1

6. betaine-aldehyde dehydrogenase (BETALDHx), EC 1.2.1.8
   betaine aldehyde + H2O + NAD+ → glycine betaine + 2 H+ + NADH  (cytoplasm)
   Genes: HMPREF1305_RS07615

7. betaine-aldehyde dehydrogenase (BETALDHy), EC 1.2.1.8
   betaine aldehyde + H2O + NADP+ → glycine betaine + 2 H+ + NADPH  (cytoplasm)
   Genes: HMPREF1305_RS07615

8. Creatine amidinohydrolase (CREADNH)
   creatine + H2O ⇌ Sarcosine + Urea  (cytoplasm)
   Genes: HMPREF1305_RS19435

9. homoserine dehydrogenase (NADH) (HSDx), EC 1.1.1.3
   L-homoserine + NAD+ ⇌ L-Aspartate 4-semialdehyde + H+ + NADH  (cytoplasm)
   Genes: HMPREF1305_RS01160 or HMPREF1305_RS04125 or HMPREF1305_RS01160 or HMPREF1305_RS04125

10. homoserine dehydrogenase (NADPH) (HSDy), EC 1.1.1.3
   L-homoserine + NADP+ ⇌ L-Aspartate 4-semialdehyde + H+ + NADPH  (cytoplasm)
   Genes: HMPREF1305_RS04125 or HMPREF1305_RS01160 or HMPREF1305_RS04125 or HMPREF1305_RS01160

11. homoserine kinase (HSK), EC 2.7.1.39
   ATP + L-homoserine → ADP + H+ + O-phosphonato-L-homoserine(2-)  (cytoplasm)
   Genes: WP_002887853.1 or HMPREF1305_RS04130

12. Threonine Synthase (THRS), EC 4.2.3.1
   H2O + O-phosphonato-L-homoserine(2-) → phosphate + L-threonine  (cytoplasm)
   Genes: HMPREF1305_RS04135 or WP_002887863.1

13. Threonine aldolase (THRAi)
   L-threonine → Acetaldehyde + Glycine  (cytoplasm)
   Genes: WP_004176702.1 or HMPREF1305_RS09215

14. glycine-cleavage complex (GCCa), EC 1.4.4.2
   Glycine + H+ + Lipoylprotein → S-Aminomethyldihydrolipoylprotein + CO2  (cytoplasm)
   Genes: HMPREF1305_RS21325 or WP_004175607.1

15. glycine cleavage complex (GCCb), EC 2.1.2.10
   S-Aminomethyldihydrolipoylprotein + 5,6,7,8-Tetrahydrofolate → Dihydrolipolprotein + 5,10-Methylenetetrahydrofolate + Ammonium  (cytoplasm)
   Genes: (HMPREF1305_RS21330 and HMPREF1305_RS21335) or HMPREF1305_RS18785 or WP_004174865.1

16. glycine-cleavage complex (GCCc), EC 1.8.1.4
   Dihydrolipolprotein + NAD+ → H+ + Lipoylprotein + NADH  (cytoplasm)
   Genes: (HMPREF1305_RS21325 and HMPREF1305_RS21330) or unknown genes and HMPREF1305_RS21330) or WP_004174445.1

17. glycine C-acetyltransferase irreversible (GLYATi)
   Acetyl-CoA + Glycine → L-2-amino-3-oxobutanoic acid + CoA  (cytoplasm)
   Genes: HMPREF1305_RS24645

18. L-threonine dehydrogenase (THRD), EC 1.1.1.103
   NAD+ + L-threonine → L-2-amino-3-oxobutanoic acid + H+ + NADH  (cytoplasm)
   Genes: HMPREF1305_RS24640 or WP_002922461.1 or WP_002922461.1 or HMPREF1305_RS24640

19. L-Threonine Deaminase (THRD_L), EC 4.3.1.19
   L-threonine → 2-Oxobutanoate + Ammonium  (cytoplasm)
   Genes: HMPREF1305_RS15610 or HMPREF1305_RS01320

20. O-carbamoyl-L-serine ammonia-lyase (decarboxylating; pyruvate-forming) (OCSERAL)
   H2O + H+ + O-Carbamoyl-L-serine ⇌ CO2 + 2 Ammonium + Pyruvate  (cytoplasm)
   Genes: WP_004151445.1 or WP_002915259.1

21. serine-pyruvate aminotransferase (SPTc), EC 2.6.1.51
   Pyruvate + L-serine ⇌ L-alanine + 3-hydroxypyruvate  (cytoplasm)
   Genes: HMPREF1305_RS13015 and HMPREF1305_RS13015

22. 3-Phospho-D-glycerateNAD+ 2-oxidoreductase (PGCDr), EC 1.1.1.95
   3-Phospho-D-glycerate + NAD+ ⇌ 3-phosphonatooxypyruvate(3-) + H+ + NADH  (cytoplasm)
   Genes: HMPREF1305_RS12305 or WP_002916493.1 or HMPREF1305_RS19465 or HMPREF1305_RS05345 or HMPREF1305_RS07875 or HMPREF1305_RS21370

23. Phosphoserine Transaminase (PSERT), EC 2.6.1.52
   3-phosphonatooxypyruvate(3-) + L-glutamate → 2-Oxoglutarate + O-Phospho-L-serine  (cytoplasm)
   Genes: HMPREF1305_RS09375

24. Phosphoserine Phosphatase (L-Serine) (PSP_L), EC 3.1.3.3
   H2O + O-Phospho-L-serine → phosphate + L-serine  (cytoplasm)
   Genes: WP_004177487.1 or HMPREF1305_RS04050 or HMPREF1305_RS12950 or HMPREF1305_RS05445

25. L-Serine hydro-lyase (adding homocysteine) (CYSTS2)
   Hydrogen sulfide + L-serine → L-cysteine + H2O  (cytoplasm)
   Genes: HMPREF1305_RS21640 or WP_014599261.1

26. glycine hydroxymethyltransferase (GHMT2)
   L-serine + 5,6,7,8-Tetrahydrofolate → Glycine + H2O + 5,10-Methylenetetrahydrofolate  (cytoplasm)
   Genes: HMPREF1305_RS19025 or WP_002914027.1 or HMPREF1305_RS24060

27. d_Serine deaminase (SERD_D), EC 4.3.1.18
   D-serine → Ammonium + Pyruvate  (cytoplasm)
   Genes: HMPREF1305_RS25230 or WP_004173854.1

Genes: HMPREF1305_RS11500, HMPREF1305_RS23830, WP_002913227.1, WP_002920570.1, WP_004176110.1, HMPREF1305_RS13070, HMPREF1305_RS01980, HMPREF1305_RS01160, HMPREF1305_RS04125, WP_004177966.1, HMPREF1305_RS01230, HMPREF1305_RS07615, HMPREF1305_RS07610, WP_017879856.1, HMPREF1305_RS13430, HMPREF1305_RS03320, WP_004182301.1, HMPREF1305_RS24175, HMPREF1305_RS15175, WP_004176233.1, HMPREF1305_RS12315, HMPREF1305_RS0126330, WP_004177639.1, WP_020804114.1, HMPREF1305_RS18825, HMPREF1305_RS19435, HMPREF1305_RS21640, WP_014599261.1, HMPREF1305_RS21325, WP_004175607.1, HMPREF1305_RS21330, HMPREF1305_RS21335, HMPREF1305_RS18785, WP_004174865.1, WP_004174445.1, HMPREF1305_RS19025, WP_002914027.1, HMPREF1305_RS24060, HMPREF1305_RS24645, WP_002887853.1, HMPREF1305_RS04130, WP_004151445.1, WP_002915259.1, HMPREF1305_RS12305, WP_002916493.1, HMPREF1305_RS19465, HMPREF1305_RS05345, HMPREF1305_RS07875, HMPREF1305_RS21370, HMPREF1305_RS09375, WP_004177487.1, HMPREF1305_RS04050, HMPREF1305_RS12950, HMPREF1305_RS05445, HMPREF1305_RS25230, WP_004173854.1, HMPREF1305_RS13015, WP_004176702.1, HMPREF1305_RS09215, HMPREF1305_RS24640, WP_002922461.1, HMPREF1305_RS15610, HMPREF1305_RS01320, HMPREF1305_RS04135, WP_002887863.1